Selenocompound metabolism in Helicobacter pylori J99
Subsystem of 85963.7 (emmamglass/Bacterial_Pathogens_GENRE_Database), a genome-scale metabolic model of Helicobacter pylori J99. It holds 8 reactions and 15 genes.
The model file names no subsystems; reactions are grouped by the subsystem or pathway that their identifiers have in BiGG, VMH, KEGG or MetaCyc, so a group may be only a fragment of its pathway.
Gene identifiers with a prefix, such as aol:S58_11700, appear to be sequence matches in KEGG and can belong to other species.

reaction | equation | compartment | EC | gene rule | PMID
ATP:selenate adenylyltransferase | Selenate + ATP <-> PPi + Adenylylselenate | cytosol | 2.7.7.4 | aol:S58_11700 or ahu:A6A40_03165 or fla:SY85_11130 or ccoi:YSU_00810 or bra:BRADO1063 or ksc:CD178_02331 | -
Hydrogen selenide:NADP+ oxidoreductase | Selenite + 3 NADPH + 4 H+ <-> Selenide + 3 H2O + 3 NADP | cytosol | 1.8.1.-, 1.8.1.9 | tsh:Tsac_0928 or hpj:jhp_0764 or mhad:B586_16720 or hpj:jhp_1091 | -
CHLREDRAFT_179884 aminotransferase-like protein [SP:A8JGE3_CHLRE] | Selenocysteine + AH2 <-> L-Alanine + Selenide + A | cytosol | 4.4.1.16 | sru:SRU_1149 | -
methaneselenol:NADP+ oxidoreductase | Methylselenic acid + 2 NADPH + 3 H+ <-> Methaneselenol + 2 H2O + 2 NADP | cytosol | 1.8.1.9 | tsh:Tsac_0928 or hpj:jhp_0764 or mhad:B586_16720 or hpj:jhp_1091 | -
Selenocystathionine L-homocysteine-lyase (deaminating) | Selenocystathionine + H2O <-> Selenohomocysteine + NH3 + Pyruvate | cytosol | 4.4.1.8 | hpj:jhp_0098 | -
5-methyltetrahydropteroyltri-L-glutamate:L-selenohomocysteine Se-methyltransferase | 5-Methyltetrahydropteroyltri-L-glutamate + Selenohomocysteine <-> Tetrahydropteroyltri-L-glutamate + Selenomethionine | cytosol | 2.1.1.13, 2.1.1.14 | daa:AKL17_2636 | -
Selenomethionine:tRNAMet ligase (AMP-forming) | ATP + 2 H+ + Selenomethionine + tRNA(Met) <-> Selenomethionyl-tRNA(Met) + PPi + AMP | cytosol | 6.1.1.10 | hpj:jhp_0967 | -
Selenocysteine synthase | Selenophosphate + L-Seryl-tRNA(Sec) <-> L-Selenocysteinyl-tRNA(Sec) + Phosphate + 2 H+ | cytosol | 2.9.1.1 | hpj:jhp_1406 | -